One subsystem of SRR9220299.asm1 (Gibbons-Lab/2021_microbiome_course_data), a genome-scale metabolic model of an organism or community that the file does not name: 4 reactions and 4 genes.
The model file names no subsystems; reactions are grouped by the subsystem or pathway that their identifiers have in BiGG, VMH, KEGG or MetaCyc, so a group may be only a fragment of its pathway.

reaction | equation | compartment | EC | gene rule | PMID
2-dehydro-3-deoxy-phosphogluconate aldolase | 4 Hydroxy 2 oxoglutarate <=> Glyoxylate + Pyruvate | cytosol | 4.1.3.16, 4.1.3.42 | - | -
Glyoxylate oxidase | Glyoxylate + H2O + NAD+ => 2 H+ + NADH + Oxalate | cytosol | - | k141_205_17 or k141_367_131 | -
Serine-glyoxilate aminotransferase | Glyoxylate + L-Serine <=> Glycine + Hydroxypyruvate | cytosol | 2.6.1.45 | - | -
(3R)-3-Hydroxybutanoyl-CoA hydro-lyase | (R)-3-Hydroxybutyryl-CoA <=> Crotonoyl-CoA + H2O | cytosol | 4.2.1.55 | k141_243_129 or k141_243_130 | -

Genes: k141_205_17, k141_367_131, k141_243_129, k141_243_130

Subsystem: Glyoxylate and dicarboxylate metabolism